Glycine, serine and threonine metabolism in Chlamydia psittaci
Subsystem of 83554.74 (emmamglass/PATHGENN), a genome-scale metabolic model of Chlamydia psittaci. It holds 7 reactions and 8 genes.
The model file names no subsystems; reactions are grouped by the subsystem or pathway that their identifiers have in BiGG, VMH, KEGG or MetaCyc, so a group may be only a fragment of its pathway.
Gene identifiers with a prefix, such as chp:CPSIT_0755, appear to be sequence matches in KEGG and can belong to other species.

reaction | equation | compartment | EC | gene rule | PMID
rxn27724_c: Aspartate Kinase | ATP + L-Aspartate ⇌ 4-Phospho-L-aspartate + ADP | cytosol | 2.7.2.4 | chp:CPSIT_0755 | -
rxn33374_c: Aspartate-Semialdehyde Dehydrogenase | NADPH + H+ + 4-Phospho-L-aspartate ⇌ L-Aspartate4-semialdehyde + NADP + Phosphate | cytosol | 1.2.1.11 | kci:CKCE_0405 or chp:CPSIT_0756 | -
rxn16641_c: R09800 | Ectoine + H2O ⇌ (2S)-2-acetamido-4-aminobutanoate | cytosol | 3.5.4.44 | hadh:FRZ61_08310 | -
rxn01142_c: Creatine amidinohydrolase | Creatine + H2O → Urea + Sarcosine | cytosol | 3.5.3.3 | mamo:A6B35_32655 | -
rxn30386_c: dihydrolipoylprotein:NAD+ oxidoreductase | Dihydrolipolprotein + NAD ⇌ Lipoylprotein + NADH + H+ | cytosol | 1.8.1.4 | chp:CPSIT_0989 | -
rxn38130_c: 5,10-Methylenetetrahydrofolate:glycine hydroxymethyltransferase | L-Serine + Tetrahydrofolate ⇌ H2O + Glycine + 5-10-Methylenetetrahydrofolate | cytosol | 2.1.2.1 | chp:CPSIT_0250 | -
rxn06044_c: Cdp-Diacylglycerol:L-Serine 3-Phosphatidyltransferase | L-Serine + CDP-diacylglycerol ⇌ CMP + H+ + ps_BS | cytosol | 2.7.8.8 | chp:CPSIT_0827 | -

Genes: chp:CPSIT_0755, hadh:FRZ61_08310, kci:CKCE_0405, chp:CPSIT_0756, mamo:A6B35_32655, chp:CPSIT_0989, chp:CPSIT_0250, chp:CPSIT_0827